4 hydroxyphenylacetate catabolism in Pseudoglutamicibacter albus DNF00011
Subsystem of EMBL GEMs Pseudoglutamicibacter albus DNF00011, a genome-scale metabolic model of Pseudoglutamicibacter albus DNF00011. It holds 7 reactions and 4 genes.
The model file names no subsystems; reactions are grouped by the subsystem or pathway that their identifiers have in BiGG, VMH, KEGG or MetaCyc, so a group may be only a fragment of its pathway.

- Flavin adenine dinucleotide reduced + O2 + 4-Hydroxyphenylacetate → Flavin adenine dinucleotide oxidized + H2O + 3-4-Dihydroxyphenylacetate in the cytosol. 4 hydroxyphenylacetate 3 monooxygenase FADH2 (EC 1.14.14.9), no gene assigned.
- O2 + 3-4-Dihydroxyphenylacetate → H+ + 2-Hydroxy-5-carboxymethylmuconate-Semialdehyde in the cytosol. 3 4 dihydroxyphenylacetate 2 3 dioxygenase (EC 1.13.11.15), no gene assigned.
- H2O + Nicotinamide adenine dinucleotide + 2-Hydroxy-5-carboxymethylmuconate-Semialdehyde → 2 H+ + Nicotinamide adenine dinucleotide - reduced + 5-Carboxymethyl-2-hydroxymuconate in the cytosol. 4 carboxy 2 hydroxymuconate 6 semialdehyde dehydrogenase (EC 1.2.1.60), encoded by WP_035756135.1.
- 5-Carboxymethyl-2-hydroxymuconate → 5-Carboxy-2-oxohept-3-enedioate in the cytosol. 5 carboxymethyl 2 hydroxymuconate delta isomerase (EC 5.3.3.10), no gene assigned.
- H+ + 5-Carboxy-2-oxohept-3-enedioate → CO2 + 2-Hydroxyhepta-2-4-dienedioate in the cytosol. 5 carboxy 2 oxohept 3 enedioate decarboxylation, encoded by WP_084590414.1.
- H2O + 2-Hydroxyhepta-2-4-dienedioate → 4-Hydroxy-2-ketopimelate in the cytosol. 2hh24dd hydratase, encoded by WP_035756137.1.
- 4-Hydroxy-2-ketopimelate → Pyruvate + Succinic semialdehyde in the cytosol. 4h2kpi Lyase (EC 4.1.2.52), encoded by WP_035756139.1.

Genes: WP_035756137.1, WP_035756139.1, WP_035756135.1, WP_084590414.1